Unassigned in Escherichia coli KTE111
Subsystem of AGORA2 Escherichia coli KTE111, a genome-scale metabolic model of Escherichia coli KTE111, version 2.01. It holds 5 reactions and 8 genes.

1. Propanoate:CoA ligase (AMP-forming) irreversible
   ATP + proton + Propionate -> Propinol adenylate + Diphosphate  (cytosol)
   Genes: A1WY_RS21750 or WP_000078239.1

2. Propinol Adenylate:Coa Ligase (AMP-Forming) Ec:6.2.1.17 Ec:6.2.1.1
   Propinol adenylate + Coenzyme A <-> AMP + proton + Propanoyl-CoA  (cytosol)
   Genes: WP_000078239.1 or A1WY_RS21750
   MetaNetX MNXR5630

3. ATP:(R)-Glycerate 3-Phosphotransferase Ec:2.7.1.31
   ATP + D-glycerate -> 3-Phospho-D-glycerate + ADP + proton  (cytosol)
   Genes: (WP_001333621.1 or A1WY_RS17695) or (A1WY_RS12300 or WP_000789751.1 or A1WY_RS08590)
   MetaNetX MNXR2756

4. Isocitrate:NADP+ Oxidoreductase (Decarboxylating) Ec:1.1.1.42
   Isocitrate + Nicotinamide adenine dinucleotide phosphate <-> oxalatosuccinate(3-) + proton + Nicotinamide adenine dinucleotide phosphate - reduced  (cytosol)
   Genes: A1WY_RS14745
   KEGG R01899; MetaNetX MNXR105340

5. Oxalosuccinate:NADP+ Oxidoreductase (Decarboxylating) Ec:1.1.1.42
   oxalatosuccinate(3-) + proton -> 2-Oxoglutarate + Carbon dioxide  (cytosol)
   Genes: A1WY_RS14745
   KEGG R00268; MetaNetX MNXR105305